One subsystem of 1423822.8 (Tjmoutinho/Lactobacillus), a genome-scale metabolic model of Loigolactobacillus coryniformis subsp. torquens DSM 20004 = KCTC 3535: 8 reactions and 7 genes.
The model file names no subsystems; reactions are grouped by the subsystem or pathway that their identifiers have in BiGG, VMH, KEGG or MetaCyc, so a group may be only a fragment of its pathway.

1. D-ribulose 5-phosphate formate-lyase (L-3,4-dihydroxybutan-2-one 4-phosphate-forming), EC 4.1.99.12
   D-Ribulose5-phosphate → Formate + H+ + 3-4-dihydroxy-2-butanone4-phosphate  (cytosol)
   Genes: 1423822_._8_._peg_._1946 and 1423822_._8_._peg_._1946

2. 5-amino-6-(D-ribitylamino)uracil butanedionetransferase, EC 2.5.1.78
   4--1-D-Ribitylamino-5-aminouracil + 3-4-dihydroxy-2-butanone4-phosphate ⇌ 2 H2O + Phosphate + H+ + 6-7-Dimethyl-8--1-D-ribityllumazine  (cytosol)
   Genes: 1423822_._8_._peg_._1945

3. 6,7-Dimethyl-8-(1-D-ribityl)lumazine:6,7-dimethyl-8-(1-D-ribityl)lumazine 2,3-butanediyltransferase, EC 2.5.1.9
   H+ + 2 6-7-Dimethyl-8--1-D-ribityllumazine → Riboflavin + 4--1-D-Ribitylamino-5-aminouracil  (cytosol)
   Genes: 1423822_._8_._peg_._1947

4. ATP:riboflavin 5'-phosphotransferase, EC 2.7.1.26
   ATP + Riboflavin ⇌ ADP + FMN + H+  (cytosol)
   Genes: (1423822_._8_._peg_._1497 or 1423822_._8_._peg_._2617) and (1423822_._8_._peg_._1497 or 1423822_._8_._peg_._2617)

5. ATP:FMN adenylyltransferase, EC 2.7.7.2
   ATP + FMN → PPi + FAD  (cytosol)
   Genes: (1423822_._8_._peg_._1497 or 1423822_._8_._peg_._2617) and (1423822_._8_._peg_._1497 or 1423822_._8_._peg_._2617)

6. GTP 7,8-8,9-dihydrolase (diphosphate-forming), EC 3.5.4.25
   3 H2O + GTP → PPi + Formate + 3 H+ + 2,5-Diamino-6-(5'-phosphoribosylamino)-4-pyrimidineone  (cytosol)
   Genes: 1423822_._8_._peg_._1946

7. 2,5-Diamino-6-hydroxy-4-(5-phosphoribosylamino)-pyrimidine 2-aminohydrolase, EC 3.5.4.26
   H2O + H+ + 2,5-Diamino-6-(5'-phosphoribosylamino)-4-pyrimidineone → NH3 + 5-Amino-6--5-phosphoribosylaminouracil  (cytosol)
   Genes: (1423822_._8_._peg_._1948 and 1423822_._8_._peg_._1948) or 1423822_._8_._peg_._921

8. 5-amino-6-(5-phosphoribitylamino)uracil:NADP+ 1'-oxidoreductase, EC 1.1.1.193
   NADP + 5-Amino-6--5-phosphoribitylaminouracil ⇌ NADPH + H+ + 5-Amino-6--5-phosphoribosylaminouracil  (cytosol)
   Genes: 1423822_._8_._peg_._1948 or 1423822_._8_._peg_._1948

Genes: 1423822_._8_._peg_._1946, 1423822_._8_._peg_._1497, 1423822_._8_._peg_._2617, 1423822_._8_._peg_._1945, 1423822_._8_._peg_._1947, 1423822_._8_._peg_._1948, 1423822_._8_._peg_._921

Subsystem: Riboflavin metabolism